Pathway: Ubiquinone and other terpenoid-quinone biosynthesis - Chlamydia trachomatis L2/434/Bu(f)
KEGG pathway ctlf00130
Organism: Chlamydia trachomatis L2/434/Bu(f) (Prokaryotes > Bacteria > Chlamydiota > Chlamydia)
The steps and any description are KEGG's general ones. This genome's genes are matched to them by orthology.
Class: Metabolism > Metabolism of cofactors and vitamins

Reactions
* 4-Hydroxybenzoate + all-trans-Polyprenyl diphosphate => 4-Hydroxy-3-polyprenylbenzoate. all-trans-Polyprenyl diphosphate + 4-Hydroxybenzoate <=> 4-Hydroxy-3-polyprenylbenzoate + Diphosphate (R05000, EC 2.5.1.39). Catalysed by 4-hydroxybenzoate polyprenyltransferase: ubiA (CTLFINAL_02475).
* 2-Methoxy-6-all-trans-polyprenyl-1,4-benzoquinol => 5-Methoxy-2-methyl-3-(all-trans-polyprenyl)benzene-1,4-diol. S-Adenosyl-L-methionine + 2-Methoxy-6-all-trans-polyprenyl-1,4-benzoquinol <=> S-Adenosyl-L-homocysteine + 5-Methoxy-2-methyl-3-(all-trans-polyprenyl)benzene-1,4-diol (R09737, EC 2.1.1.201). Catalysed by demethylmenaquinone methyltransferase / 2-methoxy-6-polyprenyl-1,4-benzoquinol methylase: CTLFINAL_03580.
* Demethylmenaquinol => Menaquinol. Demethylmenaquinol + S-Adenosyl-L-methionine <=> Menaquinol + S-Adenosyl-L-homocysteine (R09736, EC 2.1.1.163). Catalysed by demethylmenaquinone methyltransferase / 2-methoxy-6-polyprenyl-1,4-benzoquinol methylase: CTLFINAL_03580.
* 4-Hydroxy-3-polyprenylbenzoate => 2-Polyprenylphenol. 2-Polyprenylphenol + CO2 <=> 4-Hydroxy-3-polyprenylbenzoate (R04985, EC 4.1.1.98). Catalysed by flavin prenyltransferase: CTLFINAL_02480.
* 3-[(1-Carboxyvinyl)oxy]benzoate => 6-Amino-6-deoxyfutalosine. S-Adenosyl-L-methionine + 3-[(1-Carboxyvinyl)oxy]benzoate + H2O <=> 6-Amino-6-deoxyfutalosine + L-Methionine + HCO3- (R10667, EC 2.5.1.120). Catalysed by aminodeoxyfutalosine synthase: CTLFINAL_03570.
* Dehypoxanthine futalosine => Cyclic dehypoxanthine futalosine. Dehypoxanthine futalosine + S-Adenosyl-L-methionine <=> Cyclic dehypoxanthine futalosine + 5'-Deoxyadenosine + L-Methionine (R08588, EC 1.21.98.1). Catalysed by cyclic dehypoxanthinyl futalosine synthase: CTLFINAL_00730.
* 2-Polyprenyl-6-methoxy-1,4-benzoquinone + S-Adenosyl-L-methionine <=> 2-Polyprenyl-3-methyl-6-methoxy-1,4-benzoquinone + S-Adenosyl-L-homocysteine (R08774). Catalysed by demethylmenaquinone methyltransferase / 2-methoxy-6-polyprenyl-1,4-benzoquinol methylase: CTLFINAL_03580.
